CLasA4_M14 (cristalzucsd/Liberibacter), a genome-scale metabolic model of an organism or community that the file does not name: subsystems with one or two reactions

Synthesis and degradation of Ketones Bodies
- Nicotinamide adenine dinucleotide + (R)-3-Hydroxybutanoate <=> H+ + Nicotinamide adenine dinucleotide - reduced + Acetoacetate in the cytosol. 3-HYDROXYBUTYRATE-DEHYDROGENASE-RXN (EC 1.1.1.30), encoded by VBICanLib130745_0718.
- Hydroxymethylglutaryl CoA => Acetyl-CoA + Acetoacetate in the cytosol. Hydroxymethylglutaryl-CoA lyase (EC 4.1.3.4), encoded by VBICanLib130745_0081.

B-Ketoadipate pathway
- H+ [periplasm] + Benzoate [periplasm] <=> H+ [cytosol] + Benzoate [cytosol]. Benzoate transport in via proton symport (periplasm), encoded by VBICanLib130745_0297.
- H+ + Cis,cis-Butadiene-1,2,4-tricarboxylate => 4-Carboxymuconolactone in the cytosol. MUCCY kt (EC 5.5.1.2), encoded by VBICanLib130745_0916.

Biomass and maintenance functions
- 0.00013 Nicotinamide adenine dinucleotide phosphate + 0.0004 Nicotinamide adenine dinucleotide phosphate - reduced + 45.7318 ATP + 6e-06 Coenzyme A + 45.5608 H2O + 0.00215 Nicotinamide adenine dinucleotide + 5e-05 Nicotinamide adenine dinucleotide - reduced + 3e-06 Succinyl-CoA + 5e-05 Acetyl-CoA + 0.001 AMP + 0.25 L-Glutamate + 0.203 GTP + 1e-05 Flavin adenine dinucleotide oxidized + 0.25 L-Glutamine + 0.229 L-Aspartate + 0.035 Putrescine + 0.488 L-Alanine + 0.281 L-Arginine + 0.229 L-Asparagine + 0.146 L-Methionine + 0.582 Glycine + 0.0005 Siroheme + 0.131 L-Tyrosine + 0.0005 Phosphatidylglycerol (dihexadecanoyl, n-C16:0) + 0.054 L-Tryptophan + 0.326 L-Lysine + 0.05 5-Methyltetrahydrofolate + 0.0005 Cyclopropane phosphatidylethanolamine (dioctadec-11,12-cyclo-anoyl, n-C18:0 cyclo) + 0.0005 Phosphatidylglycerol (dioctadecanoyl, n-C18:0) + 0.0005 Cyclopropane phosphatidylglycerol (dihexadec-9,10-cyclo-anoyl, n-C16:0 cyclo) + 0.0005 Phosphatidylethanolamine (dioctadec-11-enoyl, n-C18:1) + 0.0005 Phosphatidylethanolamine (didodecanoyl, n-C12:0) + 0.126 CTP + 0.087 L-Cysteine + 0.276 L-Isoleucine + 0.0005 Phosphatidylglycerol (didodecanoyl, n-C12:0) + 0.0005 Phosphatidylethanolamine (dihexadecanoyl, n-C16:0) + 0.0254 DCTP + 0.402 L-Valine + 0.136 UTP + 0.176 L-Phenylalanine + 0.428 L-Leucine + 0.0005 Cyclopropane phosphatidylglycerol (dioctadec-11,12-cyclo-anoyl, n-C18:0 cyclo) + 0.0247 DTTP + 0.0247 DATP + 0.21 L-Proline + 0.0005 Phosphatidylethanolamine (dihexadec-9enoyl, n-C16:1) + 0.09 L-Histidine + 0.0005 Cyclopropane phosphatidylethanolamine (dihexadec-9,10-cyclo-anoyl, n-C16:0 cyclo) + 0.241 L-Threonine + 0.205 L-Serine + 0.0005 Heme O + 0.003 UDPglucose + 0.0254 DGTP + 0.0005 Phosphatidylethanolamine (dioctadecanoyl, n-C18:0) => 45.5603 H+ + 45.5608 ADP + 0.7302 Diphosphate + 45.5628 Phosphate in the cytosol. BiomassKT TEMP, no gene assigned.

Methane Metabolism
- O2 + 2 Ferrocytochrome c + 2 Formaldehyde => 4 H+ + 2 Formate + 2 Cytochrome c in the cytosol. FALDDH, no gene assigned.
- Nicotinamide adenine dinucleotide + Formate => CO2 + Nicotinamide adenine dinucleotide - reduced in the cytosol. Formate dehydrogenase (EC 1.2.1.2), encoded by VBICanLib130745_0787 and VBICanLib130745_0786 and VBICanLib130745_0785.

Purine metabolism
- H2O + L-Glutamine + 5-Phospho-alpha-D-ribose 1-diphosphate => Diphosphate + L-Glutamate + 5-Phospho-beta-D-ribosylamine in the cytosol. Glutamine phosphoribosyldiphosphate amidotransferase (EC 2.4.2.14), encoded by VBICanLib130745_0238.

Nitrogen Metabolism
- CO2 + Nicotinamide adenine dinucleotide - reduced + Ammonium + 5,10-Methylenetetrahydrofolate => Nicotinamide adenine dinucleotide + 5,6,7,8-Tetrahydrofolate + Glycine in the cytosol. Glycine cleavage system, cytosol (EC 1.4.4.2, 1.8.1.4, 2.1.2.10), encoded by (VBICanLib130745_0569) or (VBICanLib130745_1002) or (VBICanLib130745_1004) or (VBICanLib130745_0569) or (VBICanLib130745_1002) or (VBICanLib130745_1004).
- CO2 + H2O <=> Carbonic acid in the cytosol. Carboxylic acid dissociation, encoded by VBICanLib130745_0582.

Glutathione Metabolism
- Hydrogen peroxide + 2 Reduced glutathione <=> 2 H2O + Oxidized glutathione in the cytosol. Glutathione peridoxase (EC 1.11.1.9), no gene assigned.

Phenylacetyl-CoA pathway
- (3S)-3-Hydroxyadipyl-CoA => 3-Oxoadipyl-CoA + Hydrogen in the cytosol. 3-hydroxyadipyl-CoA dehydrogenase, no gene assigned.

Homogentisate Pathway
- O2 + Homogentisate => H+ + 4 Maleylacetoacetate in the cytosol. Homogentisateoxygen 1 2 oxidoreductase  decyclizing (EC 1.13.11.5), no gene assigned.
- 2-Oxoglutarate + L-Tyrosine <=> 3-(4-Hydroxyphenyl)pyruvate + L-Glutamate in the cytosol. Tyrosine transaminase (EC 2.6.1.1, 2.6.1.5, 2.6.1.57), no gene assigned.

Propanoate Metabolism
- H2O + Propanoyl-CoA + Oxaloacetate => H+ + Coenzyme A + 2-Methylcitrate in the cytosol. 2-methylcitrate synthase (EC 2.3.3.5), encoded by VBICanLib130745_0262.
- H2O + Cis-2-Methylaconitate <=> Methylisocitrate in the cytosol. 2-methylisocitrate dehydratase (EC 4.2.1.99), encoded by VBICanLib130745_0366.

Glutamate metabolism
- ATP + L-Alanine + UDP-N-acetylmuramate => H+ + ADP + Phosphate + UDP-N-acetylmuramoyl-L-alanine in the cytosol. UDP-N-acetylmuramoyl-L-alanine synthetase (EC 6.3.2.8), encoded by VBICanLib130745_1047.

Alternate Carbon Metabolism
- D-Ribulose 5-phosphate <=> D-Arabinose 5-phosphate in the cytosol. Arabinose-5-phosphate isomerase (EC 5.3.1.13), encoded by VBICanLib130745_1047.
- D-Mannose 6-phosphate <=> D-Fructose 6-phosphate in the cytosol. Mannose-6-phosphate isomerase (EC 5.3.1.8), encoded by VBICanLib130745_0077.

Unassigned
- 2 Reduced glutathione + Glutaredoxin (oxidized) => Oxidized glutathione + Glutaredoxin (reduced) in the cytosol. Glutaredoxin reductase (EC 1.8.4.2), encoded by VBICanLib130745_0910.
- 2 H+ + 2 Superoxide anion => O2 + Hydrogen peroxide in the cytosol. Superoxide dismutase (EC 1.15.1.1), encoded by VBICanLib130745_0917.

Membrane Lipid Metabolism
- H+ + Malonyl-[acyl-carrier protein] + Acetyl-CoA => CO2 + Coenzyme A + Acetoacetyl-ACP in the cytosol. Beta-ketoacyl-ACP synthase (2) (EC 2.3.1.180), encoded by VBICanLib130745_0720.

Anaplerotic Reactions
- Nicotinamide adenine dinucleotide phosphate + L-Malate => Nicotinamide adenine dinucleotide phosphate - reduced + CO2 + Pyruvate in the cytosol. Malic enzyme (NADP) (EC 1.1.1.40), encoded by VBICanLib130745_0297.
- ATP + Oxaloacetate => ADP + CO2 + Phosphoenolpyruvate in the cytosol. Phosphoenolpyruvate carboxykinase (EC 4.1.1.49), encoded by VBICanLib130745_0412.

Folate Metabolism
- H2O + 5,10-Methenyltetrahydrofolate => H+ + 5-Formyltetrahydrofolate in the cytosol. Tetrahydrofolate aminomethyltransferase (EC 2.1.2.10), encoded by VBICanLib130745_0253.

Threonine and Lysine Metabolism
- L-Allo-threonine => Acetaldehyde + Glycine in the cytosol. L-allo-Threonine Aldolase, encoded by VBICanLib130745_0377.

iron metabolism
- Iron [extracellular space] <=> Iron [periplasm]. Iron transporter, encoded by (VBICanLib130745_0850 and VBICanLib130745_0673) or (VBICanLib130745_0850).
- Iron [periplasm] <=> Iron [cytosol]. Iron transporter, encoded by VBICanLib130745_0673 and VBICanLib130745_0850.

tRNA Charging
- ATP + L-Serine + TRNA(SeCys) => AMP + Diphosphate + L-Seryl-tRNA(Sec) in the cytosol. Seryl-tRNA synthetase (selenocystein) (EC 6.1.1.11), encoded by VBICanLib130745_0564.

tRNA charging
- ATP + L-Tyrosine + TRNA(Tyr) => AMP + Diphosphate + L-Tyrosyl-tRNA(Tyr) in the cytosol. Tyrosyl-tRNA synthetase (EC 6.1.1.1), encoded by VBICanLib130745_0886.